Biotin metabolism in Geobacter metallireducens (strain GS-15 / ATCC 53774 / DSM 7210)
Subsystem of Path2Models BMID000000140926, a genome-scale metabolic model of Geobacter metallireducens (strain GS-15 / ATCC 53774 / DSM 7210). It holds 17 reactions and 17 genes.
The model assigns no subsystems; reactions are grouped by the KEGG pathway of their KEGG reaction, so a group may be only a fragment of its pathway. Arrows are two-way because the pipeline did not curate directions.

1. Biotinyl-5'-AMP:apo-[carboxylase] ligase (AMP-forming), EC 6.3.4.10, 6.3.4.11, 6.3.4.15, 6.3.4.9
   H(+) + AMP + Holo-[carboxylase] <=> biotinyl-5'-AMP + Apo-[carboxylase]  (intracellular)
   Genes: Gmet_1987

2. biotin:CoA ligase (AMP-forming), EC 6.2.1.11, 6.3.4.10, 6.3.4.11, 6.3.4.15, 6.3.4.9
   H(+) + ATP + biotin <=> diphosphate(3-) + biotinyl-5'-AMP  (intracellular)
   Genes: Gmet_1987

3. 6-Carboxyhyxanoate:CoA ligase (AMP-forming), EC 6.2.1.14
   diphosphate(3-) + AMP + pimeloyl-CoA(5-) <=> CoA + pimelate(2-) + ATP  (intracellular)
   Genes: MetaCyc_GHNY_849_MONOMER

4. 7,8-Diaminononanoate:carbon-dioxide cyclo-ligase, EC 6.3.3.3
   3 H(+) + dethiobiotin(1-) + ADP + phosphate <=> 7,8-diaminononanoate cation + CO(2) + ATP  (intracellular)
   Genes: Gmet_1581 or MetaCyc_GHNY_1606_MONOMER

5. glutaryl-[acp]-methyl-ester:malonyl-[acyl-carrier protein] C-acyltransferase (decarboxylating), EC 2.3.1.179, 2.3.1.41
   CO(2) + holo-[acyl-carrier protein] + 3-Ketopimeloyl-[acp] methyl ester <=> carboxyacetyl-[acyl-carrier protein] + Glutaryl-[acp] methyl ester  (intracellular)
   Genes: Gmet_0287 or Gmet_1603 or Gmet_1695

6. glutaryl-[acp]-methyl-ester:NADP+ oxidoreductase, EC 1.3.1.10
   H(+) + NADPH + Enoylglutaryl-[acp] methyl ester <=> NADP(+) + Glutaryl-[acp] methyl ester  (intracellular)
   Genes: Gmet_2558

7. 3-hydroxyglutaryl-[acp]-methyl-ester:NADP+ oxidoreductase, EC 1.1.1.100
   H(+) + NADPH + 3-Ketoglutaryl-[acp] methyl ester <=> NADP(+) + 3-Hydroxyglutaryl-[acp] methyl ester  (intracellular)
   Genes: Gmet_1601 or Gmet_1694 or Gmet_2059

8. 3-hydroxyglutaryl-[acp]-methyl-ester hydro-lyase, EC 4.2.1.59
   H2O + Enoylglutaryl-[acp] methyl ester <=> 3-Hydroxyglutaryl-[acp] methyl ester  (intracellular)
   Genes: Gmet_2354

9. 3-hydroxypimeloyl-[acp]-methyl-ester:NADP+ oxidoreductase, EC 1.1.1.100
   H(+) + NADPH + 3-Ketopimeloyl-[acp] methyl ester <=> NADP(+) + 3-Hydroxypimeloyl-[acp] methyl ester  (intracellular)
   Genes: Gmet_1601 or Gmet_1694 or Gmet_2059

10. 3-hydroxypimeloyl-[acp]-methyl-ester hydro-lyase, EC 4.2.1.59
   H2O + Enoylpimeloyl-[acp] methyl ester <=> 3-Hydroxypimeloyl-[acp] methyl ester  (intracellular)
   Genes: Gmet_2354

11. pimelyl-[acyl-carrier protein]-methyl-ester:NADP+ oxidoreductase, EC 1.3.1.10
   H(+) + NADPH + Enoylpimeloyl-[acp] methyl ester <=> Pimelyl-[acyl-carrier protein] methyl ester + NADP(+)  (intracellular)
   Genes: Gmet_2558

12. pimelyl-[acyl-carrier protein] methyl ester hydrolase, EC 3.1.1.85
   Pimelyl-[acyl-carrier protein] + methanol <=> Pimelyl-[acyl-carrier protein] methyl ester + H2O  (intracellular)
   Genes: Gmet_0843

13. S-adenosyl-L-methionine:malonyl-CoA O-methyltransferase, EC 2.1.1.197
   H(+) + S-adenosyl-L-homocysteine + Malonyl-[acp] methyl ester <=> S-adenosyl-L-methionine + carboxyacetyl-[acyl-carrier protein]  (intracellular)
   Genes: Gmet_0844

14. dethiobiotin:sulfur sulfurtransferase, EC 2.8.1.6
   2 H(+) + dethiobiotin(1-) + 2 S-adenosyl-L-methionine + 2 e(-) + a sulfur acceptor <=> biotin + 2 5'-deoxyadenosine + 2 L-methionine zwitterion  (intracellular)
   Genes: Gmet_1582

15. S-Adenosyl-L-methionine:8-amino-7-oxononanoate aminotransferase, EC 2.6.1.62
   8-amino-7-oxononanoic acid zwitterion + S-adenosyl-L-methionine <=> 7,8-diaminononanoate cation + S-adenosyl-4-methylthio-2-oxobutanoate  (intracellular)
   Genes: Gmet_1580 or MetaCyc_GHNY_1605_MONOMER

16. malonyl-[acyl-carrier protein]-methyl-ester:malonyl-[acyl-carrier protein] C-acyltransferase, EC 2.3.1.179, 2.3.1.41
   CO(2) + holo-[acyl-carrier protein] + 3-Ketoglutaryl-[acp] methyl ester <=> carboxyacetyl-[acyl-carrier protein] + Malonyl-[acp] methyl ester  (intracellular)
   Genes: Gmet_0287 or Gmet_1603 or Gmet_1695

17. 6-Carboxyhexanoyl-CoA:L-alanine C-carboxyhexanoyltransferase (decarboxylating), EC 2.3.1.47
   H(+) + L-alanine zwitterion + pimeloyl-CoA(5-) <=> 8-amino-7-oxononanoic acid zwitterion + CoA + CO(2)  (intracellular)
   Genes: MetaCyc_GHNY_849_MONOMER

Genes: Gmet_1987, Gmet_1582, Gmet_1581, MetaCyc_GHNY_1606_MONOMER, Gmet_1580, MetaCyc_GHNY_1605_MONOMER, Gmet_0843, Gmet_0844, Gmet_1601, Gmet_1694, Gmet_2059, Gmet_2354, Gmet_2558, Gmet_0287, Gmet_1603, Gmet_1695, MetaCyc_GHNY_849_MONOMER